Glutathione metabolism in Ligilactobacillus ruminis DPC 6832
Subsystem of Lactobacillus ruminis DPC 6832 (Tjmoutinho/Lactobacillus), a genome-scale metabolic model of Ligilactobacillus ruminis DPC 6832. It holds 3 reactions and 3 genes.
The model file names no subsystems; reactions are grouped by the subsystem or pathway that their identifiers have in BiGG, VMH, KEGG or MetaCyc, so a group may be only a fragment of its pathway.

1. L-cysteinylglycine dipeptidase (rxn00650_c), EC 3.4.11.1, 3.4.11.2, 3.4.11.23
   H2O + Cys-Gly ⇌ Glycine + L-Cysteine  (cytosol)
   Genes: 1402208_._3_._peg_._1878 or 1402208_._3_._peg_._1540

2. glutathione gamma-glutamylaminopeptidase (rxn00350_c), EC 2.3.2.2, 3.4.19.13
   L-Glutamate + Cys-Gly → H2O + GSH  (cytosol)

3. Thiosulfate:thiol sulfurtransferase (rxn06060_c), EC 2.8.1.3
   2 GSH + H2S2O3 ⇌ H+ + Sulfite + Oxidized glutathione + H2S  (cytosol)
   Genes: 1402208_._3_._peg_._1202

Genes: 1402208_._3_._peg_._1878, 1402208_._3_._peg_._1540, 1402208_._3_._peg_._1202